Thiamine metabolism in Wolinella succinogenes DSM 1740
Subsystem of 273121.8 (emmamglass/PATHGENN), a genome-scale metabolic model of Wolinella succinogenes DSM 1740. It holds 8 reactions and 11 genes.
The model file names no subsystems; reactions are grouped by the subsystem or pathway that their identifiers have in BiGG, VMH, KEGG or MetaCyc, so a group may be only a fragment of its pathway.
The model names genes by KEGG entries, such as wsu:WS0787. These are probably homologs, not this organism's own genes.

1. Hydroxymethylpyrimidine Kinase (Phosphorylating), EC 2.7.1.49
   Toxopyrimidine + ATP <-> ADP + H+ + 4-Amino-5-phosphomethyl-2-methylpyrimidine  (cytosol)
   Genes: wsu:WS0787

2. Hydroxymethylpyrimidine Phosphokinase, EC 2.7.4.7
   4-Amino-5-phosphomethyl-2-methylpyrimidine + ATP <-> ADP + 4-Amino-2-methyl-5-diphosphomethylpyrimidine  (cytosol)
   Genes: wsu:WS0787

3. Tmp-Ppase, EC 2.5.1.3
   4-Methyl-5--2-phosphoethyl-thiazole + 4-Amino-2-methyl-5-diphosphomethylpyrimidine + H+ <-> PPi + Thiamine phosphate  (cytosol)
   Genes: wsu:WS0320 or wsu:WS0788 or tco:Theco_1139 or chy:CHY_0746

4. Rxnqt-4191.D, EC 3.1.3.-, 3.1.3.100, 3.1.3.2
   Thiamine phosphate + H2O -> Thiamin + Phosphate + H+  (cytosol)
   Genes: llm:llmg_1854 or psuu:Psuf_007680

5. ATP:thiamin-phosphate phosphotransferase, EC 2.7.4.16
   ATP + Thiamine phosphate -> ADP + TPP  (cytosol)
   Genes: tbs:A3L01_02790 or wsu:WS1272

6. Thiamin Diphosphate Phosphohydrolase, EC 3.6.1.15
   H2O + TPP <-> Phosphate + H+ + Thiamine phosphate  (cytosol)
   Genes: psuu:Psuf_007680

7. rxn02485
   Toxopyrimidine -> AIR  (cytosol)
   Genes: wsu:WS1941

8. 1-Deoxy-D-Xylulose-5-Phosphate Synthase, EC 2.2.1.7
   Pyruvate + H+ + Glyceraldehyde3-phosphate -> 1-deoxy-D-xylulose5-phosphate + CO2  (cytosol)
   Genes: wsu:WS1996

Genes: llm:llmg_1854, psuu:Psuf_007680, wsu:WS0320, wsu:WS0788, tco:Theco_1139, chy:CHY_0746, wsu:WS0787, tbs:A3L01_02790, wsu:WS1272, wsu:WS1941, wsu:WS1996